One subsystem of 411473.3 (emmamglass/ProbioticsAndWomensHealth), a genome-scale metabolic model of Ruminococcus callidus ATCC 27760: 4 reactions and 5 genes.
The model file names no subsystems; reactions are grouped by the subsystem or pathway that their identifiers have in BiGG, VMH, KEGG or MetaCyc, so a group may be only a fragment of its pathway.
Identifiers like lrz:BJI69_00890 are KEGG genes, often of other species, which seem to stand in for this genome's matching genes.

1. 2-Aminomuconate Aminohydrolase, EC 3.5.99.5
   o-Aminomuconate + H2O => NH3 + 4-Oxalocrotonate  (cytosol)
   Genes: lrz:BJI69_00890

2. 2-Amino-3-carboxymuconate semialdehyde carboxy-lyase, EC 4.1.1.45
   2-Amino-3-carboxymuconate semialdehyde + H+ => 2-Aminomuconate semialdehyde + CO2  (cytosol)
   Genes: hyl:LPB072_03500

3. Indole Acetamide Hydrolase, EC 3.5.1.4
   Indole-3-acetamide + H2O => Indoleacetate + NH3  (cytosol)
   Genes: lagg:B0E33_10030 or ruk:A4V00_09260

4. Acetyl-CoA:aralkylamine N-acetyltransferase, EC 2.3.1.87
   Serotonin + Acetyl-CoA => N-Acetylserotonin + CoA + H+  (cytosol)
   Genes: bgj:AWC36_13950

Genes: lrz:BJI69_00890, hyl:LPB072_03500, lagg:B0E33_10030, ruk:A4V00_09260, bgj:AWC36_13950

Subsystem: Tryptophan metabolism